One subsystem of Path2Models BMID000000140698, a genome-scale metabolic model of Blochmannia pennsylvanicus (strain BPEN): 2 reactions and 1 gene.
The model assigns no subsystems; reactions are grouped by the KEGG pathway of their KEGG reaction, so a group may be only a fragment of its pathway. Arrows are two-way because the pipeline did not curate directions.

1. R07771, EC 2.7.7.63
   AMP + a [lipoyl-carrier protein] N6-lipoyl-L-lysine <-> lipoyl-AMP(1-) + apoprotein  (intracellular)
   Genes: BPEN_368

2. ATP:lipoate adenylyltransferase, EC 2.7.7.63
   H(+) + lipoate + ATP <-> diphosphate(3-) + lipoyl-AMP(1-)  (intracellular)
   Genes: BPEN_368

Subsystem: Lipoic acid metabolism